Fatty acid biosynthesis in Thiomicrospira crunogena (strain XCL-2)
Subsystem of Path2Models BMID000000140611, a genome-scale metabolic model of Thiomicrospira crunogena (strain XCL-2). It holds 43 reactions and 12 genes.
The model assigns no subsystems; reactions are grouped by the KEGG pathway of their KEGG reaction, so a group may be only a fragment of its pathway. Arrows are two-way because the pipeline did not curate directions.

- H(+) + NADH(2-) + (2E)-Octadecenoyl-[acp] ⇌ Octadecanoyl-[acyl-carrier protein] + NAD(+) in the intracellular. R07765 (EC 1.3.1.93), encoded by Tcr_1181.
- H(+) + NADH(2-) + trans-Hexadec-2-enoyl-[acp] ⇌ NAD(+) + palmitoyl-[acyl-carrier protein] in the intracellular. Hexadecanoyl-[acyl-carrier protein]:malonyl-CoA C-acyltransferase(decarboxylating, oxoacyl- and enoyl-reducing) (EC 1.3.1.9, 2.3.1.86), encoded by Tcr_1181.
- CO(2) + 3-Oxostearoyl-[acp] + holo-[acyl-carrier protein] ⇌ carboxyacetyl-[acyl-carrier protein] + palmitoyl-[acyl-carrier protein] in the intracellular. R07762 (EC 2.3.1.179, 2.3.1.199, 2.3.1.41), encoded by Tcr_0714 or Tcr_1945.
- H(+) + trans-Hexadec-2-enoyl-[acp] + NADPH ⇌ NADP(+) + palmitoyl-[acyl-carrier protein] in the intracellular. Hexadecanoyl-[acyl-carrier protein:malonyl-CoA C-acyltransferase(decarboxylating, oxoacyl- and enoyl-reducing and thioester-hydrolysing) (EC 1.3.1.10, 2.3.1.85), encoded by Tcr_1181.
- H(+) + 3-Oxostearoyl-[acp] + NADPH ⇌ 3-Hydroxyoctadecanoyl-[acp] + NADP(+) in the intracellular. R07763 (EC 1.1.1.100), encoded by Tcr_0712.
- H2O + (2E)-Octadecenoyl-[acp] ⇌ 3-Hydroxyoctadecanoyl-[acp] in the intracellular. R07764 (EC 4.2.1.134), encoded by Tcr_1275.
- H(+) + 3-oxopalmitoyl-[acyl-carrier protein] + NADPH ⇌ (3R)-3-Hydroxypalmitoyl-[acyl-carrier protein] + NADP(+) in the intracellular. (3R)-3-Hydroxypalmitoyl-[acyl-carrier-protein]:NADP+ oxidoreductase (EC 1.1.1.100, 2.3.1.85, 2.3.1.86), encoded by Tcr_0712.
- H2O + trans-Hexadec-2-enoyl-[acp] ⇌ (3R)-3-Hydroxypalmitoyl-[acyl-carrier protein] in the intracellular. (3R)-3-Hydroxypalmitoyl-[acyl-carrier-protein] hydro-lyase (EC 2.3.1.85, 2.3.1.86, 4.2.1.59, 4.2.1.61), encoded by Tcr_1275 or Tcr_1946.
- H(+) + 3-Oxotetradecanoyl-[acp] + NADPH ⇌ (3R)-3-Hydroxytetradecanoyl-[acyl-carrier protein] + NADP(+) in the intracellular. (3R)-3-Hydroxytetradecanoyl-[acyl-carrier-protein]:NADP+ oxidoreductase (EC 1.1.1.100, 2.3.1.85, 2.3.1.86), encoded by Tcr_0712.
- H2O + trans-Tetradec-2-enoyl-[acp] ⇌ (3R)-3-Hydroxytetradecanoyl-[acyl-carrier protein] in the intracellular. (3R)-3-Hydroxypalmitoyl-[acyl-carrier-protein] hydro-lyase (EC 2.3.1.85, 2.3.1.86, 4.2.1.59, 4.2.1.61), encoded by Tcr_1275 or Tcr_1946.
- H(+) + 3-Oxododecanoyl-[acp] + NADPH ⇌ (R)-3-Hydroxydodecanoyl-[acp] + NADP(+) in the intracellular. (3R)-3-Hydroxydodecanoyl-[acyl-carrier-protein]:NADP+ oxidoreductase (EC 1.1.1.100, 2.3.1.85, 2.3.1.86), encoded by Tcr_0712.
- H2O + trans-Dodec-2-enoyl-[acp] ⇌ (R)-3-Hydroxydodecanoyl-[acp] in the intracellular. (3R)-3-Hydroxybutanoyl-[acyl-carrier-protein] hydro-lyase (EC 2.3.1.85, 2.3.1.86, 4.2.1.58, 4.2.1.59, 4.2.1.60, 4.2.1.61), encoded by Tcr_1275 or Tcr_1946.
- H(+) + 3-Oxodecanoyl-[acp] + NADPH ⇌ (3R)-3-Hydroxydecanoyl-[acyl-carrier protein] + NADP(+) in the intracellular. (3R)-3-Hydroxydecanoyl-[acyl-carrier-protein]:NADP+ oxidoreductase (EC 1.1.1.100, 2.3.1.85, 2.3.1.86), encoded by Tcr_0712.
- H2O + trans-Dec-2-enoyl-[acp] ⇌ (3R)-3-Hydroxydecanoyl-[acyl-carrier protein] in the intracellular. (3R)-3-Hydroxybutanoyl-[acyl-carrier-protein] hydro-lyase (EC 2.3.1.85, 2.3.1.86, 4.2.1.58, 4.2.1.59, 4.2.1.60, 4.2.1.61), encoded by Tcr_1275 or Tcr_1946.
- H(+) + 3-Oxooctanoyl-[acp] + NADPH ⇌ (3R)-3-Hydroxyoctanoyl-[acyl-carrier protein] + NADP(+) in the intracellular. (3R)-3-Hydroxyoctanoyl-[acyl-carrier-protein]:NADP+ oxidoreductase (EC 1.1.1.100, 2.3.1.85, 2.3.1.86), encoded by Tcr_0712.
- H2O + trans-Oct-2-enoyl-[acp] ⇌ (3R)-3-Hydroxyoctanoyl-[acyl-carrier protein] in the intracellular. (3R)-3-Hydroxybutanoyl-[acyl-carrier-protein] hydro-lyase (EC 2.3.1.85, 2.3.1.86, 4.2.1.58, 4.2.1.59, 4.2.1.61), encoded by Tcr_1275 or Tcr_1946.
- H(+) + 3-Oxohexanoyl-[acp] + NADPH ⇌ (R)-3-Hydroxyhexanoyl-[acp] + NADP(+) in the intracellular. (3R)-3-Hydroxyhexanoyl-[acyl-carrier-protein]:NADP+ oxidoreductase (EC 1.1.1.100, 2.3.1.85, 2.3.1.86), encoded by Tcr_0712.
- H2O + trans-Hex-2-enoyl-[acp] ⇌ (R)-3-Hydroxyhexanoyl-[acp] in the intracellular. (3R)-3-Hydroxybutanoyl-[acyl-carrier-protein] hydro-lyase (EC 2.3.1.85, 2.3.1.86, 4.2.1.58, 4.2.1.59), encoded by Tcr_1275 or Tcr_1946.
- H(+) + acetoacetyl-[acyl-carrier protein] + NADPH ⇌ NADP(+) + (3R)-3-Hydroxybutanoyl-[acyl-carrier protein] in the intracellular. (3R)-3-Hydroxybutanoyl-[acyl-carrier protein]:NADP+ oxidoreductase (EC 1.1.1.100, 2.3.1.85, 2.3.1.86), encoded by Tcr_0712.
- H2O + But-2-enoyl-[acyl-carrier protein] ⇌ (3R)-3-Hydroxybutanoyl-[acyl-carrier protein] in the intracellular. (3R)-3-Hydroxybutanoyl-[acyl-carrier-protein] hydro-lyase (EC 4.2.1.58, 4.2.1.59), encoded by Tcr_1275 or Tcr_1946.
- H(+) + trans-Tetradec-2-enoyl-[acp] + NADPH ⇌ NADP(+) + myristoyl-[acyl-carrier protein] in the intracellular. Tetradecanoyl-[acyl-carrier protein]:malonyl-CoA C-acyltransferase(decarboxylating, oxoacyl- and enoyl-reducing and thioester-hydrolysing) (EC 1.3.1.10, 2.3.1.85), encoded by Tcr_1181.
- CO(2) + 3-oxopalmitoyl-[acyl-carrier protein] + holo-[acyl-carrier protein] ⇌ carboxyacetyl-[acyl-carrier protein] + myristoyl-[acyl-carrier protein] in the intracellular. Tetradecanoyl-[acyl-carrier protein]:malonyl-[acyl-carrier-protein] C-acyltransferase (decarboxylating) (EC 2.3.1.179, 2.3.1.180, 2.3.1.41, 2.3.1.85, 2.3.1.86), encoded by Tcr_0714 or Tcr_1945.
- acetyl-[acyl-carrier protein] + carboxyacetyl-[acyl-carrier protein] ⇌ acetoacetyl-[acyl-carrier protein] + CO(2) + holo-[acyl-carrier protein] in the intracellular. Acyl-[acyl-carrier-protein]:malonyl-[acyl-carrier-protein] C-acyltransferase (decarboxylating) (EC 2.3.1.179, 2.3.1.180, 2.3.1.41, 2.3.1.85, 2.3.1.86), encoded by Tcr_0710 or Tcr_1945 or Tcr_0714.
- CoA + acetyl-[acyl-carrier protein] ⇌ acetyl-CoA(4-) + holo-[acyl-carrier protein] in the intracellular. acetyl-CoA:[acyl-carrier-protein] S-acetyltransferase (EC 2.3.1.179, 2.3.1.180, 2.3.1.38, 2.3.1.41, 2.3.1.85, 2.3.1.86), encoded by Tcr_0710.
- CO(2) + 3-Oxotetradecanoyl-[acp] + holo-[acyl-carrier protein] ⇌ carboxyacetyl-[acyl-carrier protein] + a dodecanoyl-[acp] in the intracellular. dodecanoyl-[acyl-carrier-protein]:malonyl-[acyl-carrier-protein] C-acyltransferase (decarboxylating) (EC 2.3.1.179, 2.3.1.180, 2.3.1.41, 2.3.1.85, 2.3.1.86), encoded by Tcr_0714 or Tcr_1945.
- H(+) + NADH(2-) + trans-Dodec-2-enoyl-[acp] ⇌ a dodecanoyl-[acp] + NAD(+) in the intracellular. Dodecanoyl-[acyl-carrier protein]:malonyl-CoA C-acyltransferase(decarboxylating, oxoacyl- and enoyl-reducing) (EC 1.3.1.9, 2.3.1.86), encoded by Tcr_1181.
- H(+) + trans-Dodec-2-enoyl-[acp] + NADPH ⇌ NADP(+) + a dodecanoyl-[acp] in the intracellular. Dodecanoyl-[acyl-carrier protein]: malonyl-CoA C-acyltransferase(decarboxylating, oxoacyl- and enoyl-reducing and thioester-hydrolysing) (EC 1.3.1.10, 2.3.1.85), encoded by Tcr_1181.
- H2O + a dodecanoyl-[acp] ⇌ H(+) + laurate + holo-[acyl-carrier protein] in the intracellular. Dodecanoyl-[acyl-carrier-protein] hydrolase (EC 3.1.2.14, 3.1.2.21), no gene assigned.
- CO(2) + 3-Oxododecanoyl-[acp] + holo-[acyl-carrier protein] ⇌ decanoyl-[acyl-carrier protein] + carboxyacetyl-[acyl-carrier protein] in the intracellular. Decanoyl-[acyl-carrier protein]:malonyl-[acyl-carrier-protein] C-acyltransferase (decarboxylating) (EC 2.3.1.179, 2.3.1.180, 2.3.1.41, 2.3.1.85, 2.3.1.86), encoded by Tcr_0714 or Tcr_1945.
- H(+) + NADH(2-) + trans-Dec-2-enoyl-[acp] ⇌ decanoyl-[acyl-carrier protein] + NAD(+) in the intracellular. Decanoyl-[acyl-carrier protein]:malonyl-CoA C-acyltransferase(decarboxylating, oxoacyl- and enoyl-reducing) (EC 1.3.1.9, 2.3.1.86), encoded by Tcr_1181.
- H(+) + trans-Dec-2-enoyl-[acp] + NADPH ⇌ decanoyl-[acyl-carrier protein] + NADP(+) in the intracellular. Decanoyl-[acyl-carrier protein]:malonyl-CoA C-acyltransferase(decarboxylating, oxoacyl- and enoyl-reducing and thioester-hydrolysing) (EC 1.3.1.10, 2.3.1.85), encoded by Tcr_1181.
- H(+) + trans-Oct-2-enoyl-[acp] + NADPH ⇌ NADP(+) + octanoyl-[acyl-carrier protein] in the intracellular. Octanoyl-[acyl-carrier protein]:malonyl-CoA C-acyltransferase(decarboxylating, oxoacyl- and enoyl-reducing and thioester-hydrolysing) (EC 1.3.1.10, 2.3.1.85), encoded by Tcr_1181.
- H(+) + trans-Hex-2-enoyl-[acp] + NADPH ⇌ Hexanoyl-[acp] + NADP(+) in the intracellular. Hexanoyl-[acyl-carrier protein]:oxoacyl- and enoyl-reducing and thioester-hydrolysing) (EC 1.3.1.10, 2.3.1.85), encoded by Tcr_1181.
- CO(2) + 3-Oxooctanoyl-[acp] + holo-[acyl-carrier protein] ⇌ carboxyacetyl-[acyl-carrier protein] + Hexanoyl-[acp] in the intracellular. hexanoyl-[acyl-carrier protein]:malonyl-[acyl-carrier-protein] C-acyltransferase (decarboxylating) (EC 2.3.1.179, 2.3.1.180, 2.3.1.41, 2.3.1.85, 2.3.1.86), encoded by Tcr_0714 or Tcr_1945.
- H(+) + NADH(2-) + trans-Hex-2-enoyl-[acp] ⇌ Hexanoyl-[acp] + NAD(+) in the intracellular. Hexanoyl-[acyl-carrier protein]:malonyl-CoA C-acyltransferase(decarboxylating, oxoacyl- and enoyl-reducing) (EC 1.3.1.9, 2.3.1.86), encoded by Tcr_1181.
- H(+) + NADH(2-) + trans-Tetradec-2-enoyl-[acp] ⇌ myristoyl-[acyl-carrier protein] + NAD(+) in the intracellular. Tetradecanoyl-[acyl-carrier protein]:malonyl-CoA C-acyltransferase(decarboxylating, oxoacyl- and enoyl-reducing) (EC 1.3.1.9, 2.3.1.86), encoded by Tcr_1181.
- H(+) + NADH(2-) + trans-Oct-2-enoyl-[acp] ⇌ NAD(+) + octanoyl-[acyl-carrier protein] in the intracellular. Octanoyl-[acyl-carrier protein]:malonyl-CoA C-acyltransferase(decarboxylating, oxoacyl- and enoyl-reducing) (EC 1.3.1.9, 2.3.1.86), encoded by Tcr_1181.
- H(+) + NADH(2-) + But-2-enoyl-[acyl-carrier protein] ⇌ Butyryl-[acp] + NAD(+) in the intracellular. Butyryl-[acyl-carrier protein]:malonyl-CoA C-acyltransferase(decarboxylating, oxoacyl- and enoyl-reducing) (EC 1.3.1.9, 2.3.1.86), encoded by Tcr_1181.
- CO(2) + 3-Oxohexanoyl-[acp] + holo-[acyl-carrier protein] ⇌ carboxyacetyl-[acyl-carrier protein] + Butyryl-[acp] in the intracellular. butyryl-[acyl-carrier protein]:malonyl-[acyl-carrier-protein] C-acyltransferase (decarboxylating) (EC 2.3.1.179, 2.3.1.180, 2.3.1.41, 2.3.1.85, 2.3.1.86), encoded by Tcr_0714 or Tcr_1945.
- H(+) + But-2-enoyl-[acyl-carrier protein] + NADPH ⇌ Butyryl-[acp] + NADP(+) in the intracellular. Butyryl-[acyl-carrier protein]:malonyl-CoA C-acyltransferase(decarboxylating, oxoacyl- and enoyl-reducing and thioester-hydrolysing) (EC 1.3.1.10), encoded by Tcr_1181.
- CO(2) + 3-Oxodecanoyl-[acp] + holo-[acyl-carrier protein] ⇌ carboxyacetyl-[acyl-carrier protein] + octanoyl-[acyl-carrier protein] in the intracellular. Octanoyl-[acyl-carrier protein]:malonyl-[acyl-carrier-protein] C-acyltransferase (decarboxylating) (EC 2.3.1.179, 2.3.1.180, 2.3.1.41, 2.3.1.85, 2.3.1.86), encoded by Tcr_0714 or Tcr_1945.
- CoA + carboxyacetyl-[acyl-carrier protein] ⇌ malonyl-CoA(5-) + holo-[acyl-carrier protein] in the intracellular. Malonyl-CoA:[acyl-carrier-protein] S-malonyltransferase (EC 2.3.1.0, 2.3.1.39, 2.3.1.85, 2.3.1.86), encoded by Tcr_0711.
- H(+) + malonyl-CoA(5-) + ADP + phosphate ⇌ acetyl-CoA(4-) + ATP + bicarbonate in the intracellular. Acetyl-CoA:carbon-dioxide ligase (ADP-forming) (EC 6.4.1.2), encoded by Tcr_0443 or Tcr_0444 or Tcr_0805 or Tcr_1264.